Pathway: Xylene degradation - Limosilactobacillus fermentum CECT 5716
KEGG pathway lfr00622
Organism: Limosilactobacillus fermentum CECT 5716 (Prokaryotes > Bacteria > Bacilli > Limosilactobacillus)
The steps and any description are KEGG's general ones. This genome's genes are matched to them by orthology.
Class: Metabolism > Xenobiotics biodegradation and metabolism

Reactions:
* 4-Methylbenzyl alcohol => p-Tolualdehyde. 4-Methylbenzyl alcohol + NAD+ <=> p-Tolualdehyde + NADH + H+ (R05282, EC 1.1.1.90). Catalysed by aryl-alcohol dehydrogenase: LC40_0525.
* 2-Methylbenzyl alcohol => 2-Methylbenzaldehyde. 2-Methylbenzyl alcohol + NAD+ <=> 2-Methylbenzaldehyde + NADH + H+ (R05348, EC 1.1.1.90). Catalysed by aryl-alcohol dehydrogenase: LC40_0525.
* 3-Methylbenzyl alcohol => 3-Methylbenzaldehyde. 3-Methylbenzyl alcohol + NAD+ <=> 3-Methylbenzaldehyde + NADH + H+ (R05347, EC 1.1.1.90). Catalysed by aryl-alcohol dehydrogenase: LC40_0525.
* 2-Hydroxy-2,4-pentadienoate => 4-Hydroxy-2-oxopentanoate. 2-Hydroxy-2,4-pentadienoate + H2O <=> 4-Hydroxy-2-oxopentanoate (R02601, EC 4.2.1.80). Catalysed by 2-keto-4-pentenoate hydratase: LC40_0435.
